Nucleotide metabolism - Planococcus sp. PAMC 21323
KEGG pathway pln01232
Organism: Planococcus sp. PAMC 21323 (Prokaryotes > Bacteria > Bacilli > Planococcus)
Genes are placed on KEGG's reference pathway by orthology. The organism may not use every step.
Class: Pathway map

## Deoxyribonucleotide biosynthesis, ADP/GDP/CDP/UDP => dATP/dGTP/dCTP/dUTP (module M00053, complete in this genome)
1. ADP => dADP. dADP + Thioredoxin disulfide + H2O <=> Thioredoxin + ADP (R02017, EC 1.17.4.1). Catalysed by ribonucleoside-diphosphate reductase alpha chain: Plano_1342, Plano_2882, Plano_2884; ribonucleoside-diphosphate reductase beta chain: Plano_2881.
2. dADP <=> dATP. ATP + dADP <=> ADP + dATP (R01137, EC 2.7.4.6). Catalysed by nucleoside-diphosphate kinase: Plano_1785.
3. New starting compound: GDP => dGDP. dGDP + Thioredoxin disulfide + H2O <=> GDP + Thioredoxin (R02019, EC 1.17.4.1). Catalysed by ribonucleoside-diphosphate reductase alpha chain: Plano_1342, Plano_2882, Plano_2884; ribonucleoside-diphosphate reductase beta chain: Plano_2881.
4. dGDP <=> dGTP. ATP + dGDP <=> ADP + dGTP (R01857, EC 2.7.4.6). Catalysed by nucleoside-diphosphate kinase: Plano_1785.
5. New starting compound: CDP => dCDP. dCDP + Thioredoxin disulfide + H2O <=> Thioredoxin + CDP (R02024, EC 1.17.4.1). Catalysed by ribonucleoside-diphosphate reductase alpha chain: Plano_1342, Plano_2882, Plano_2884; ribonucleoside-diphosphate reductase beta chain: Plano_2881.
6. dCDP <=> dCTP. ATP + dCDP <=> ADP + dCTP (R02326, EC 2.7.4.6). Catalysed by nucleoside-diphosphate kinase: Plano_1785.
7. New starting compound: UDP <=> dUDP. dUDP + Thioredoxin disulfide + H2O <=> Thioredoxin + UDP (R02018, EC 1.17.4.1). Catalysed by ribonucleoside-diphosphate reductase alpha chain: Plano_1342, Plano_2882, Plano_2884; ribonucleoside-diphosphate reductase beta chain: Plano_2881.
8. dUDP <=> dUTP. ATP + dUDP <=> ADP + dUTP (R02331, EC 2.7.4.6). Catalysed by nucleoside-diphosphate kinase: Plano_1785.

## Guanine ribonucleotide biosynthesis, IMP => GDP,GTP (module M00050, complete in this genome)
1. IMP => Xanthosine 5'-phosphate. IMP + NAD+ + H2O <=> Xanthosine 5'-phosphate + NADH + H+ (R01130, EC 1.1.1.205). Catalysed by IMP dehydrogenase: Plano_3027.
2. Xanthosine 5'-phosphate => GMP. ATP + Xanthosine 5'-phosphate + Ammonia <=> AMP + Diphosphate + GMP (R01230, EC 6.3.5.2). Catalysed by GMP synthase (glutamine-hydrolysing): Plano_0726. Alternatively: ATP + Xanthosine 5'-phosphate + L-Glutamine + H2O <=> AMP + Diphosphate + GMP + L-Glutamate (R01231, EC 6.3.5.2). Catalysed by GMP synthase (glutamine-hydrolysing): Plano_0726.
3. GMP <=> GDP. ATP + GMP <=> ADP + GDP (R00332, EC 2.7.4.8). Catalysed by guanylate kinase: Plano_1942.
4. GDP <=> GTP. ATP + GDP <=> ADP + GTP (R00330, EC 2.7.4.6). Catalysed by nucleoside-diphosphate kinase: Plano_1785.

## Pyrimidine ribonucleotide biosynthesis, UMP => UDP/UTP,CDP/CTP (module M00052, complete in this genome)
1. UMP <=> UDP. ATP + UMP <=> ADP + UDP (R00158, EC 2.7.4.22). Catalysed by uridylate kinase: Plano_1894.
2. UDP <=> UTP. ATP + UDP <=> ADP + UTP (R00156, EC 2.7.4.6). Catalysed by nucleoside-diphosphate kinase: Plano_1785.
3. UTP => CTP. ATP + UTP + Ammonia <=> ADP + Orthophosphate + CTP (R00571, EC 6.3.4.2). Catalysed by CTP synthase: Plano_2420. Alternatively: ATP + UTP + L-Glutamine + H2O <=> ADP + Orthophosphate + CTP + L-Glutamate (R00573, EC 6.3.4.2). Catalysed by CTP synthase: Plano_2420.
4. CTP <=> CDP. ATP + CDP <=> ADP + CTP (R00570, EC 2.7.4.6). Catalysed by nucleoside-diphosphate kinase: Plano_1785.

## Adenine ribonucleotide biosynthesis, IMP => ADP,ATP (module M00049, complete in this genome)
1. IMP => N6-(1,2-Dicarboxyethyl)-AMP. GTP + IMP + L-Aspartate <=> GDP + Orthophosphate + N6-(1,2-Dicarboxyethyl)-AMP (R01135, EC 6.3.4.4). Catalysed by adenylosuccinate synthase: Plano_2997.
2. N6-(1,2-Dicarboxyethyl)-AMP => AMP. N6-(1,2-Dicarboxyethyl)-AMP <=> Fumarate + AMP (R01083, EC 4.3.2.2). Catalysed by adenylosuccinate lyase: Plano_0732.
3. AMP <=> ADP. ATP + AMP <=> 2 ADP (R00127, EC 2.7.4.3). Catalysed by adenylate kinase: Plano_0061.
4. ADP <=> ATP. ATP + NDP <=> ADP + Nucleoside triphosphate (R00331, EC 2.7.4.6). Catalysed by nucleoside-diphosphate kinase: Plano_1785.

## Pyrimidine deoxyribonucleotide biosynthesis, UDP => dTTP (module M00938, partly present)
1. UDP <=> dUDP. Reaction R02018 (Plano_1342, Plano_2882, Plano_2884, Plano_2881), as in step 7 of module M00053.
2. dUDP <=> dUTP. Reaction R02331 (Plano_1785), as in step 8 of module M00053.
3. dUTP => dUMP. Reaction R02100. No gene is listed for this step.
4. dUMP => dTMP. dUMP + 5,10-Methylenetetrahydrofolate <=> Dihydrofolate + dTMP (R02101, EC 2.1.1.45). Catalysed by thymidylate synthase: Plano_1630.
5. dTMP => dTDP. ATP + dTMP <=> ADP + dTDP (R02094, EC 2.7.4.9). Catalysed by dTMP kinase: Plano_3044.
6. dTDP <=> dTTP. ATP + dTDP <=> ADP + dTTP (R02093, EC 2.7.4.6). Catalysed by nucleoside-diphosphate kinase: Plano_1785.

## Adenine ribonucleotide degradation, AMP => Urate (module M00958, partly present)
1. AMP => IMP. Reaction R00181. No gene is listed for this step.
2. IMP => Inosine. IMP + H2O <=> Inosine + Orthophosphate (R01126, EC 3.1.3.5). Catalysed by 5'-nucleotidase: Plano_0946.
3. From the substrate of step 1: AMP => Adenosine. AMP + H2O <=> Adenosine + Orthophosphate (R00183, EC 3.1.3.5). Catalysed by 5'-nucleotidase: Plano_0946.
4. Adenosine => Inosine. Adenosine + H2O <=> Inosine + Ammonia (R01560, EC 3.5.4.4). Catalysed by purine-nucleoside/S-methyl-5'-thioadenosine phosphorylase / adenosine deaminase: Plano_1553.
5. Inosine <=> Hypoxanthine. Inosine + Orthophosphate <=> Hypoxanthine + alpha-D-Ribose 1-phosphate (R01863, EC 2.4.2.1). Catalysed by purine-nucleoside phosphorylase: Plano_1621, Plano_1688; purine-nucleoside/S-methyl-5'-thioadenosine phosphorylase / adenosine deaminase: Plano_1553.
6. Hypoxanthine => Xanthine. Reaction R01768 or R01769. No gene is listed for this step.
7. Xanthine => Urate. Reaction R02103 or R02107. No gene is listed for this step.

## Guanine ribonucleotide degradation, GMP => Urate (module M00959, partly present)
1. GMP => Guanosine. GMP + H2O <=> Guanosine + Orthophosphate (R01227, EC 3.1.3.5). Catalysed by 5'-nucleotidase: Plano_0946.
2. Guanosine <=> Guanine. Guanosine + Orthophosphate <=> Guanine + alpha-D-Ribose 1-phosphate (R02147, EC 2.4.2.1). Catalysed by purine-nucleoside phosphorylase: Plano_1621, Plano_1688; purine-nucleoside/S-methyl-5'-thioadenosine phosphorylase / adenosine deaminase: Plano_1553.
3. Guanine => Xanthine. Guanine + H2O <=> Xanthine + Ammonia (R01676, EC 3.5.4.3). Catalysed by guanine deaminase: Plano_1689.
4. Xanthine => Urate. Reaction R02103 or R02107. No gene is listed for this step.

## Further reactions
  Adenine <=> AMP. AMP + Diphosphate <=> Adenine + 5-Phospho-alpha-D-ribose 1-diphosphate (R00190, EC 2.4.2.7). Catalysed by adenine phosphoribosyltransferase: Plano_1223.
  Adenine => Hypoxanthine. Adenine + H2O <=> Hypoxanthine + Ammonia (R01244, EC 3.5.4.2). Catalysed by adenine deaminase: Plano_0691, Plano_0743.
  Hypoxanthine => IMP. IMP + Diphosphate <=> Hypoxanthine + 5-Phospho-alpha-D-ribose 1-diphosphate (R01132, EC 2.4.2.8). Catalysed by hypoxanthine phosphoribosyltransferase: Plano_3078.
  GMP => IMP. IMP + Ammonia + NADP+ <=> GMP + NADPH + H+ (R01134, EC 1.7.1.7). Catalysed by GMP reductase: Plano_1537.
  Deoxyguanosine => dGMP. ATP + Deoxyguanosine <=> ADP + dGMP (R01967, EC 2.7.1.113). Catalysed by deoxyguanosine kinase: Plano_3036.
  dGMP => Deoxyguanosine. dGMP + H2O <=> Deoxyguanosine + Orthophosphate (R01968, EC 3.1.3.5). Catalysed by 5'-nucleotidase: Plano_0946.
  Deoxyguanosine <=> Guanine. Deoxyguanosine + Orthophosphate <=> Guanine + 2-Deoxy-D-ribose 1-phosphate (R01969, EC 2.4.2.1). Catalysed by purine-nucleoside phosphorylase: Plano_1621, Plano_1688.
  Guanine => GMP. GMP + Diphosphate <=> Guanine + 5-Phospho-alpha-D-ribose 1-diphosphate (R01229, EC 2.4.2.22, 2.4.2.8). Catalysed by hypoxanthine phosphoribosyltransferase: Plano_3078; xanthine phosphoribosyltransferase: Plano_0237.
  dGMP <=> dGDP. ATP + dGMP <=> ADP + dGDP (R02090, EC 2.7.4.8). Catalysed by guanylate kinase: Plano_1942.
  Cytosine => Uracil. Cytosine + H2O <=> Uracil + Ammonia (R00974, EC 3.5.4.1). Catalysed by cytosine/creatinine deaminase: Plano_0603.
  Uracil => UMP. UMP + Diphosphate <=> Uracil + 5-Phospho-alpha-D-ribose 1-diphosphate (R00966, EC 2.4.2.9). Catalysed by uracil phosphoribosyltransferase: Plano_2402; pyrimidine operon attenuation protein / uracil phosphoribosyltransferase: Plano_1957.
  UMP => Uridine. UMP + H2O <=> Uridine + Orthophosphate (R00963, EC 3.1.3.5). Catalysed by 5'-nucleotidase: Plano_0946.
  Uridine => UMP. ATP + Uridine <=> ADP + UMP (R00964, EC 2.7.1.48). Catalysed by uridine kinase: Plano_1243.
  Uridine => UMP. GTP + Uridine <=> GDP + UMP (R00968, EC 2.7.1.48). Catalysed by uridine kinase: Plano_1243.
  Uridine <=> Uracil. Uridine + Orthophosphate <=> Uracil + alpha-D-Ribose 1-phosphate (R01876, EC 2.4.2.2). Catalysed by pyrimidine-nucleoside phosphorylase: Plano_1823.
  CMP => Cytidine. CMP + H2O <=> Cytidine + Orthophosphate (R00511, EC 3.1.3.5). Catalysed by 5'-nucleotidase: Plano_0946.
  Cytidine => CMP. ATP + Cytidine <=> ADP + CMP (R00513, EC 2.7.1.48). Catalysed by uridine kinase: Plano_1243.
  CMP <=> CDP. ATP + CMP <=> ADP + CDP (R00512, EC 2.7.4.25). Catalysed by CMP/dCMP kinase: Plano_1799.
  Cytidine => CMP. GTP + Cytidine <=> GDP + CMP (R00517, EC 2.7.1.48). Catalysed by uridine kinase: Plano_1243.
  Cytidine => Uridine. Cytidine + H2O <=> Uridine + Ammonia (R01878, EC 3.5.4.5). Catalysed by cytidine deaminase: Plano_1280.
  Cytidine <=> Cytosine. Cytidine + Orthophosphate <=> Cytosine + alpha-D-Ribose 1-phosphate (R02296, EC 2.4.2.2). Catalysed by pyrimidine-nucleoside phosphorylase: Plano_1823.
  dCMP => dUMP. dCMP + H2O <=> dUMP + Ammonia (R01663, EC 3.5.4.12). Catalysed by dCMP deaminase: Plano_1258.
  dUMP => dUDP. ATP + dUMP <=> ADP + dUDP (R02098, EC 2.7.4.9). Catalysed by dTMP kinase: Plano_3044.
  dUMP => Deoxyuridine. dUMP + H2O <=> Deoxyuridine + Orthophosphate (R02102, EC 3.1.3.5). Catalysed by 5'-nucleotidase: Plano_0946.
  Deoxyuridine => dUMP. ATP + Deoxyuridine <=> ADP + dUMP (R02099, EC 2.7.1.21). Catalysed by thymidine kinase: Plano_2411.
  dCMP => Deoxycytidine. dCMP + H2O <=> Deoxycytidine + Orthophosphate (R01664, EC 3.1.3.5). Catalysed by 5'-nucleotidase: Plano_0946.
  Deoxycytidine => dCMP. ATP + Deoxycytidine <=> ADP + dCMP (R01666, EC 2.7.1.74). Catalysed by deoxyadenosine/deoxycytidine kinase: Plano_3037.
  dCMP <=> dCDP. ATP + dCMP <=> ADP + dCDP (R01665, EC 2.7.4.25). Catalysed by CMP/dCMP kinase: Plano_1799.
  Deoxycytidine => Deoxyuridine. Deoxycytidine + H2O <=> Deoxyuridine + Ammonia (R02485, EC 3.5.4.5). Catalysed by cytidine deaminase: Plano_1280.
  dTMP => Thymidine. dTMP + H2O <=> Thymidine + Orthophosphate (R01569, EC 3.1.3.5). Catalysed by 5'-nucleotidase: Plano_0946.
  Thymidine => dTMP. ATP + Thymidine <=> ADP + dTMP (R01567, EC 2.7.1.21). Catalysed by thymidine kinase: Plano_2411.
  Thymidine <=> Thymine. Thymidine + Orthophosphate <=> Thymine + 2-Deoxy-D-ribose 1-phosphate (R01570, EC 2.4.2.2). Catalysed by pyrimidine-nucleoside phosphorylase: Plano_1823.
  dTTP => dTMP. dTTP + H2O <=> dTMP + Diphosphate (R11323, EC 3.6.1.-). Catalysed by nucleoside triphosphate pyrophosphatase: Plano_1198.
  Adenosine <=> Adenine. Adenosine + Orthophosphate <=> Adenine + alpha-D-Ribose 1-phosphate (R01561, EC 2.4.2.1). Catalysed by purine-nucleoside phosphorylase: Plano_1621, Plano_1688; purine-nucleoside/S-methyl-5'-thioadenosine phosphorylase / adenosine deaminase: Plano_1553.
  Xanthine => Xanthosine 5'-phosphate. Xanthosine 5'-phosphate + Diphosphate <=> Xanthine + 5-Phospho-alpha-D-ribose 1-diphosphate (R02142, EC 2.4.2.22, 2.4.2.8). Catalysed by hypoxanthine phosphoribosyltransferase: Plano_3078; xanthine phosphoribosyltransferase: Plano_0237.
  Xanthosine 5'-phosphate => Xanthosine. Xanthosine 5'-phosphate + H2O <=> Xanthosine + Orthophosphate (R02719, EC 3.1.3.5). Catalysed by 5'-nucleotidase: Plano_0946.
  Xanthosine <=> Xanthine. Xanthosine + Orthophosphate <=> Xanthine + alpha-D-Ribose 1-phosphate (R02297, EC 2.4.2.1). Catalysed by purine-nucleoside phosphorylase: Plano_1621, Plano_1688.
  UTP => UMP. UTP + H2O <=> UMP + Diphosphate (R00662, EC 3.6.1.-). Catalysed by nucleoside triphosphate pyrophosphatase: Plano_1198.
  CTP => CMP. CTP + H2O <=> CMP + Diphosphate (R00515, EC 3.6.1.-). Catalysed by nucleoside triphosphate pyrophosphatase: Plano_1198.
  XTP => Xanthosine 5'-phosphate. XTP + H2O <=> Xanthosine 5'-phosphate + Diphosphate (R02720, EC 3.6.1.66). Catalysed by XTP/dITP diphosphohydrolase: Plano_1166.
  dIDP <=> dITP. ATP + dIDP <=> ADP + dITP (R03530, EC 2.7.4.6). Catalysed by nucleoside-diphosphate kinase: Plano_1785.
  dITP => 2'-Deoxyinosine 5'-phosphate. dITP + H2O <=> 2'-Deoxyinosine 5'-phosphate + Diphosphate (R03531, EC 3.6.1.66). Catalysed by XTP/dITP diphosphohydrolase: Plano_1166.
  2'-Deoxyinosine 5'-phosphate => Deoxyinosine. 2'-Deoxyinosine 5'-phosphate + H2O <=> Deoxyinosine + Orthophosphate (R12958, EC 3.1.3.5). Catalysed by 5'-nucleotidase: Plano_0946.
  Deoxyinosine <=> Hypoxanthine. Deoxyinosine + Orthophosphate <=> Hypoxanthine + 2-Deoxy-D-ribose 1-phosphate (R02748, EC 2.4.2.1). Catalysed by purine-nucleoside phosphorylase: Plano_1621, Plano_1688.
  XTP => XDP. XTP + H2O <=> XDP + Orthophosphate (R12589, EC 3.6.1.73). Catalysed by inosine/xanthosine triphosphatase: Plano_1052.
  ITP => IDP. ITP + H2O <=> IDP + Orthophosphate (R00719, EC 3.6.1.73). Catalysed by inosine/xanthosine triphosphatase: Plano_1052.
  IDP <=> ITP. ATP + IDP <=> ADP + ITP (R00722, EC 2.7.4.6). Catalysed by nucleoside-diphosphate kinase: Plano_1785.
  dAMP <=> dADP. ATP + dAMP <=> ADP + dADP (R01547, EC 2.7.4.3). Catalysed by adenylate kinase: Plano_0061.
  dAMP => Deoxyadenosine. dAMP + H2O <=> Deoxyadenosine + Orthophosphate (R02088, EC 3.1.3.5). Catalysed by 5'-nucleotidase: Plano_0946.
  Deoxyadenosine => dAMP. ATP + Deoxyadenosine <=> ADP + dAMP (R02089, EC 2.7.1.76). Catalysed by deoxyadenosine/deoxycytidine kinase: Plano_3037.
  Deoxyadenosine <=> Adenine. Deoxyadenosine + Orthophosphate <=> Adenine + 2-Deoxy-D-ribose 1-phosphate (R02557, EC 2.4.2.1). Catalysed by purine-nucleoside phosphorylase: Plano_1621, Plano_1688.

## Modules complete in this genome
  Adenine ribonucleotide biosynthesis, IMP => ADP,ATP (M00049)
  Guanine ribonucleotide biosynthesis, IMP => GDP,GTP (M00050)
  Pyrimidine ribonucleotide biosynthesis, UMP => UDP/UTP,CDP/CTP (M00052)
  Deoxyribonucleotide biosynthesis, ADP/GDP/CDP/UDP => dATP/dGTP/dCTP/dUTP (M00053)
